AGORA2 Salmonella bongori NCTC 12419: Ubiquinone and other terpenoid-quinone biosynthesis
Organism: Salmonella bongori NCTC 12419
22 reactions and 15 genes.

reaction | equation | compartment | EC | gene rule | PMID
2OMMBOX: oxidoreductase | 2-Octaprenyl-3-methyl-6-methoxy-1,4-benzoquinone + NADPH + O2 → H2O + NADP+ + 2-Octaprenyl-3-methyl-5-hydroxy-6-methoxy-1,4-benzoquinone | cytosol | 1.14.13.- | ubiF | -
DMQMT2: 3-demethylubiquinone-9 3-o-methyltransferase | S-Adenosyl-L-methionine + 2-Octaprenyl-3-methyl-5-hydroxy-6-methoxy-1,4-benzoquinone ⇌ S-Adenosyl-L-homocysteine + Ubiquinone-8 | cytosol | 2.1.1.64 | ubiG | -
CHRPL: Chorismate pyruvate lyase | chorismate → 4-hydroxybenzoate + Pyruvate | cytosol | 4.1.3.40 | ubiC | -
HBZOPT: Hydroxybenzoate octaprenyltransferase | 4-hydroxybenzoate + all-trans-Octaprenyl diphosphate → 3-Octaprenyl-4-hydroxybenzoate + Diphosphate | cytosol | 2.5.1.39 | ubiA | -
OPHBDC: Octaprenyl-hydroxybenzoate decarboxylase | 3-Octaprenyl-4-hydroxybenzoate + H+ → 2-Octaprenylphenol + CO2 | cytosol | 4.1.1.- | ubiD or SBG_RS11005 | -
NOPHMO: R04987 | 2-Octaprenylphenol + H+ + NADPH + O2 → 2-Octaprenyl-6-hydroxyphenol + H2O + NADP+ | cytosol | 1.14.13.- | ubiB | -
OHPHM: 2-octaprenyl-6-hydroxyphenol methylase | 2-Octaprenyl-6-hydroxyphenol + S-Adenosyl-L-methionine → 2-Octaprenyl-6-methoxyphenol + S-Adenosyl-L-homocysteine + H+ | cytosol | 2.1.1.222, 2.1.1.64 | ubiG | -
2OMPHH: 2-octaprenyl-6-methoxyphenol hydroxylase | 2-Octaprenyl-6-methoxyphenol + O2 → 2-Octaprenyl-6-methoxy-1,4-benzoquinone + H2O | cytosol | 1.14.13.- | ubiH | -
OMPHHX3: 2-octaprenyl-6-methoxyphenol hydroxylase (anaerobic) | 2-Octaprenyl-6-methoxyphenol + 2 ATP + 3 H2O + NAD+ → 2-Octaprenyl-6-methoxy-1,4-benzoquinol + 2 ADP + 3 H+ + NADH + 2 phosphate | cytosol | 1.14.13.- | - | -
OMBZLM: 2-Octaprenyl-6-methoxy-benzoquinol methylase | 2-Octaprenyl-6-methoxy-1,4-benzoquinol + S-Adenosyl-L-methionine → 2-Octaprenyl-3-methyl-6-methoxy- 1,4-benzoquinol + S-Adenosyl-L-homocysteine + H+ | cytosol | 2.1.1.201 | - | -
OMMBLHX3: 2-Octaprenyl-3-methyl-6-methoxy-1,4-benzoquinol hydroxylase (anaerobic) | 2-Octaprenyl-3-methyl-6-methoxy- 1,4-benzoquinol + 2 ATP + 3 H2O + NAD+ → 2-Octaprenyl-3-methyl-5-hydroxy-6-methoxy-1,4-benzoquinol + 2 ADP + 3 H+ + NADH + 2 phosphate | cytosol | 1.14.13.- | - | -
DMQMT: 3-Dimethylubiquinonol 3-methyltransferase | 2-Octaprenyl-3-methyl-5-hydroxy-6-methoxy-1,4-benzoquinol + S-Adenosyl-L-methionine → S-Adenosyl-L-homocysteine + H+ + Ubiquinol-8 | cytosol | 2.1.1.64 | - | -
OPHHX3: 2-Octaprenylphenol hydroxylase (anaerobic) | 2-Octaprenylphenol + 2 ATP + 3 H2O + NAD+ → 2-Octaprenyl-6-hydroxyphenol + 2 ADP + 3 H+ + NADH + 2 phosphate | cytosol | - | - | -
ICHORS: isochorismate synthase | chorismate ⇌ Isochorismate | cytosol | 5.4.99.6 | menF or entC or menF | -
SEPHCHS: 2-succinyl-5-enolpyruvyl-6-hydroxy-3-cyclohexene-1-carboxylic-acid synthase | 2-Oxoglutarate + H+ + Isochorismate → 2-Succinyl-5-enolpyruvyl-6-hydroxy-3-cyclohexene-1-carboxylate + CO2 | cytosol | 2.2.1.9 | menD | -
SHCHCS3: 2-succinyl-6-hydroxy-2,4-cyclohexadiene-1-carboxylate synthase | 2-Succinyl-5-enolpyruvyl-6-hydroxy-3-cyclohexene-1-carboxylate → 2-Succinyl-6-hydroxy-2,4-cyclohexadiene-1-carboxylate + Pyruvate | cytosol | 4.2.99.20 | menH | -
SUCBZS: O-succinylbenzoate-CoA synthase | 2-Succinyl-6-hydroxy-2,4-cyclohexadiene-1-carboxylate → H2O + o-Succinylbenzoate | cytosol | 4.2.1.- | menC | -
SUCBZL: o-succinylbenzoate-CoA ligase | ATP + CoA + o-Succinylbenzoate → AMP + Diphosphate + O-Succinylbenzoyl-CoA | cytosol | 6.2.1.26 | menE | -
DHNAS: 1,4-dihydroxy-2-naphthoyl-CoA synthase | H+ + O-Succinylbenzoyl-CoA → 1,4-Dihydroxy-2-naphthoyl-CoA + H2O | cytosol | - | menB | -
NPHS: naphthoate synthase | O-Succinylbenzoyl-CoA → CoA + 1,4-Dihydroxy-2-naphthoate | cytosol | 4.1.3.36 | menB | -
DHNAOT4: 1,4-dihydroxy-2-naphthoate octaprenyltransferase | 1,4-Dihydroxy-2-naphthoate + H+ + all-trans-Octaprenyl diphosphate → 2-Demethylmenaquinol 8 + CO2 + Diphosphate | cytosol | 2.5.1.74 | - | -
AMMQLT8: S-adenosylmethione:2-demthylmenaquinole methyltransferase (menaquinone 8) | 2-Demethylmenaquinol 8 + S-Adenosyl-L-methionine → S-Adenosyl-L-homocysteine + H+ + Menaquinol 8 | cytosol | 2.1.1.163 | - | -